One subsystem of 525284.18 (emmamglass/bacterialvaginosis_interactions), a genome-scale metabolic model of Gardnerella vaginalis ATCC 14019: 4 reactions and 2 genes.
The model file names no subsystems; reactions are grouped by the subsystem or pathway that their identifiers have in BiGG, VMH, KEGG or MetaCyc, so a group may be only a fragment of its pathway.
The model names genes by KEGG entries, such as gvg:HMPREF0421_20841. These are probably homologs, not this organism's own genes.

1. 2-phenyl-1,3-propanediol monocarbamate:NAD+ oxidoreductase, EC 1.1.1.1
   2-Phenyl-1,3-propanediol monocarbamate + NAD <-> 3-Carbamoyl-2-phenylpropionaldehyde + NADH + H+  (cytosol)
   Genes: gvg:HMPREF0421_20841

2. 4-hydroxy-5-phenyltetrahydro-1,3-oxazin-2-one:NAD+ oxidoreductase, EC 1.1.1.1
   4-Hydroxy-5-phenyltetrahydro-1,3-oxazin-2-one + NAD -> 5-Phenyl-1,3-oxazinane-2,4-dione + NADH + H+  (cytosol)
   Genes: gvg:HMPREF0421_20841

3. alcophosphamide:NAD+ oxidoreductase, EC 1.1.1.1
   Aldophosphamide + NADH + H+ <-> Alcophosphamide + NAD  (cytosol)
   Genes: gvg:HMPREF0421_20841

4. 4-Glutathionyl Cyclophosphamide Hydrolase, EC 2.5.1.18
   GSH + Aldophosphamide <-> 4-Glutathionyl cyclophosphamide + H2O  (cytosol)
   Genes: abs:AZOBR_p1130155

Subsystem: Drug metabolism - cytochrome P450